KBase model GCF_001854245.1: Pyruvate metabolism
Organism: Desulfococcus multivorans
9 reactions and 13 genes.
The model file names no subsystems; reactions are grouped by the subsystem or pathway that their identifiers have in BiGG, VMH, KEGG or MetaCyc, so a group may be only a fragment of its pathway.

- Phosphate + Oxaloacetate + H+ <=> H2O + CO2 + Phosphoenolpyruvate in the cytosol. phosphate:oxaloacetate carboxy-lyase (adding phosphate;phosphoenolpyruvate-forming) (EC 4.1.1.31), encoded by dmul_RS03635.
- ATP + Phosphate + Pyruvate <=> PPi + AMP + Phosphoenolpyruvate + 2 H+ in the cytosol. ATP:pyruvate,phosphate phosphotransferase (EC 2.7.9.1), encoded by dmul_RS15225 and dmul_RS08480.
- Oxaloacetate + H+ => CO2 + Pyruvate in the cytosol. oxaloacetate carboxy-lyase (pyruvate-forming) (EC 1.1.1.38, 1.1.1.40, 4.1.1.112), encoded by dmul_RS01705 and dmul_RS04985 and dmul_RS12300.
- H2O + ATP + Pyruvate => Phosphate + AMP + Phosphoenolpyruvate + 3 H+ in the cytosol. ATP:pyruvate,water phosphotransferase (EC 2.7.9.2), encoded by dmul_RS07750 and dmul_RS09970.
- H2O + NAD + L-Lactaldehyde <=> NADH + 2 H+ + L-Lactate in the cytosol. (S)-lactaldehyde:NAD+ oxidoreductase (EC 1.2.1.-, 1.2.1.21, 1.2.1.22), encoded by dmul_RS07310.
- H2O + Acetylphosphate => Phosphate + Acetate + H+ in the cytosol. Acetyl phosphate phosphohydrolase (EC 3.6.1.7), encoded by dmul_RS05935.
- H2O + (R)-S-Lactoylglutathione => GSH + H+ + D-Lactate in the cytosol. (R)-S-Lactoylglutathione hydrolase (EC 3.1.2.6), encoded by dmul_RS07510.
- H2O + Acetyl-CoA + Glyoxalate => CoA + H+ + L-Malate in the cytosol. acetyl-CoA:glyoxylate C-acetyltransferase (thioester-hydrolysing, carboxymethyl-forming) (EC 2.3.3.9, 4.1.3.2), encoded by dmul_RS18005.
- NAD + L-Malate => NADH + CO2 + Pyruvate in the cytosol. (S)-malate:NAD+ oxidoreductase (decarboxylating) (EC 1.1.1.38, 1.1.1.39), encoded by dmul_RS03580.